One subsystem of Model Exported from COBRA Toolbox (davinsaviro/21soilGEMs), a genome-scale metabolic model of an organism or community that the file does not name: 4 reactions and 8 genes.

reaction | equation | compartment | EC | gene rule | PMID
acetyl-CoA:L-serine O-acetyltransferase | Acetyl-CoA + L-Serine ⇌ CoA + O-Acetyl-L-serine | cytoplasm | - | Cau_ji_chr_0971 | -
O-phospho-L-serine:L-glutamate N-(2S)-2-amino-2-carboxyethyltransferase | L-Glutamate + O-Phospho-L-serine ⇌ Orthophosphate + N-[(2S)-2-Amino-2-carboxyethyl]-L-glutamate | cytoplasm | - | Cau_ji_chr_4474 or Cau_ji_chr_1999 or Cau_ji_chr_0052 or Cau_ji_pla_0247 or Cau_ji_pla_0287 | -
N-[(2S)-2-amino-2-carboxyethyl]-L-glutamate:NAD+ dehydrogenase (L-2,3-diaminopropanoate-forming) | H2O + NAD+ + N-[(2S)-2-Amino-2-carboxyethyl]-L-glutamate ⇌ NADH + 2-Oxoglutarate + H+ + L-2,3-Diaminopropanoate | cytoplasm | - | Cau_ji_pla_0421 | -
2-[(L-alanin-3-ylcarbamoyl)methyl]-2-hydroxybutanedioate carboxy-lyase (2-[(2-aminoethylcarbamoyl)methyl]-2-hydroxybutanedioate-forming) | 2-[(L-Alanin-3-ylcarbamoyl)methyl]-2-hydroxybutanedioate ⇌ CO2 + 2-[(2-Aminoethylcarbamoyl)methyl]-2-hydroxybutanedioate | cytoplasm | - | Cau_ji_chr_1567 | -

Subsystem: Biosynthesis of various secondary metabolites - part 3